AGORA 1.03 Neisseria elongata subsp. glycolytica ATCC 29315: Miscellaneous
Organism: Neisseria elongata subsp. glycolytica ATCC 29315
3 reactions and 2 genes.

1. Carboxylic Acid Dissociation (H2CO3D)
   CO2 + H2O ⇌ H+ + Bicarbonate  (cytosol)
   Genes: g.2182.peg.2459

2. Inorganic Triphosphatase (PPA2), EC 3.6.1.25
   H2O + triphosphate(5-) → H+ + phosphate + Diphosphate  (cytosol)

3. Peroxidase (Multiple Substrates) (PRDX), EC 1.11.1.21, 1.11.1.6, 1.11.1.7
   Hydrogen peroxide + methanol → formaldehyde + 2 H2O  (cytosol)
   Genes: g.2182.peg.1290